Pathway: Valine, leucine and isoleucine degradation - Bacillus velezensis SQR9
KEGG pathway bamy00280
Organism: Bacillus velezensis SQR9 (Prokaryotes > Bacteria > Bacilli > Bacillus)
The steps and any description are KEGG's general ones. This genome's genes are matched to them by orthology.
Class: Metabolism > Amino acid metabolism

[Leucine degradation, leucine => acetoacetate + acetyl-CoA (module M00036, partly present)]
(1) L-Leucine <=> 4-Methyl-2-oxopentanoate. L-Leucine + 2-Oxoglutarate <=> 4-Methyl-2-oxopentanoate + L-Glutamate (R01090, EC 2.6.1.42). Catalysed by branched-chain amino acid aminotransferase: ybgE (V529_02380), ywaA (V529_38470).
(2) 4-Methyl-2-oxopentanoate + Enzyme N6-(lipoyl)lysine => [Dihydrolipoyllysine-residue (2-methylpropanoyl)transferase] S-(3-methylbutanoyl)dihydrolipoyllysine. 4-Methyl-2-oxopentanoate + Thiamin diphosphate <=> 3-Methyl-1-hydroxybutyl-ThPP + CO2 (R07601, EC 1.2.4.4). Catalysed by 2-oxoisovalerate dehydrogenase E1 component subunit alpha: bkdAA (V529_25060); 2-oxoisovalerate dehydrogenase E1 component subunit beta: bkdAB (V529_25050). Then: 3-Methyl-1-hydroxybutyl-ThPP + Enzyme N6-(lipoyl)lysine <=> [Dihydrolipoyllysine-residue (2-methylpropanoyl)transferase] S-(3-methylbutanoyl)dihydrolipoyllysine + Thiamin diphosphate (R07602, EC 1.2.4.4). Catalysed by 2-oxoisovalerate dehydrogenase E1 component subunit alpha: bkdAA; 2-oxoisovalerate dehydrogenase E1 component subunit beta: bkdAB.
(3) [Dihydrolipoyllysine-residue (2-methylpropanoyl)transferase] S-(3-methylbutanoyl)dihydrolipoyllysine => 3-Methylbutanoyl-CoA + Enzyme N6-(dihydrolipoyl)lysine. 3-Methylbutanoyl-CoA + Enzyme N6-(dihydrolipoyl)lysine <=> CoA + [Dihydrolipoyllysine-residue (2-methylpropanoyl)transferase] S-(3-methylbutanoyl)dihydrolipoyllysine (R04097, EC 2.3.1.168). Catalysed by 2-oxoisovalerate dehydrogenase E2 component (dihydrolipoyl transacylase): bkdB (V529_25040).
(4) Enzyme N6-(dihydrolipoyl)lysine => Enzyme N6-(lipoyl)lysine. Enzyme N6-(dihydrolipoyl)lysine + NAD+ <=> Enzyme N6-(lipoyl)lysine + NADH + H+ (R07618, EC 1.8.1.4). Catalysed by dihydrolipoyl dehydrogenase: acoL (V529_07760), pdhD (V529_14020), lpdV (V529_25070).
(5) From the product of step 3: 3-Methylbutanoyl-CoA => 3-Methylcrotonyl-CoA. Reaction R04095. No gene is listed for this step.
(6) 3-Methylcrotonyl-CoA => 3-Methylglutaconyl-CoA. Reaction R04138. No gene is listed for this step.
(7) 3-Methylglutaconyl-CoA <=> (S)-3-Hydroxy-3-methylglutaryl-CoA. Reaction R02085. No gene is listed for this step.
(8) (S)-3-Hydroxy-3-methylglutaryl-CoA => Acetoacetate. (S)-3-Hydroxy-3-methylglutaryl-CoA <=> Acetyl-CoA + Acetoacetate (R01360, EC 4.1.3.4). Catalysed by hydroxymethylglutaryl-CoA lyase: yngG (V529_18050).

[Further reactions]
  Propanoyl-CoA => (S)-Methylmalonyl-CoA. ATP + Propanoyl-CoA + HCO3- <=> ADP + Orthophosphate + (S)-Methylmalonyl-CoA (R01859, EC 6.4.1.3). Catalysed by propionyl-CoA carboxylase beta subunit: V529_24940.
  (S)-Methylmalonyl-CoA <=> (R)-Methylmalonyl-CoA. (R)-Methylmalonyl-CoA <=> (S)-Methylmalonyl-CoA (R02765, EC 5.1.99.1). Catalysed by methylmalonyl-CoA/ethylmalonyl-CoA epimerase: yqjC (V529_24950).
  L-Leucine <=> 4-Methyl-2-oxopentanoate. L-Leucine + H2O + NAD+ <=> 4-Methyl-2-oxopentanoate + Ammonia + NADH + H+ (R01088, EC 1.4.1.9). Catalysed by leucine dehydrogenase: bcd (V529_25090).
  3-Methyl-2-oxobutanoic acid + Thiamin diphosphate => 2-Methyl-1-hydroxypropyl-ThPP. 3-Methyl-2-oxobutanoic acid + Thiamin diphosphate <=> 2-Methyl-1-hydroxypropyl-ThPP + CO2 (R07599, EC 1.2.4.4). Catalysed by 2-oxoisovalerate dehydrogenase E1 component subunit alpha: bkdAA; 2-oxoisovalerate dehydrogenase E1 component subunit beta: bkdAB.
  2-Methyl-1-hydroxypropyl-ThPP + Enzyme N6-(lipoyl)lysine <=> [Dihydrolipoyllysine-residue (2-methylpropanoyl)transferase] S-(2-methylpropanoyl)dihydrolipoyllysine + Thiamin diphosphate (R07600, EC 1.2.4.4). Catalysed by 2-oxoisovalerate dehydrogenase E1 component subunit alpha: bkdAA; 2-oxoisovalerate dehydrogenase E1 component subunit beta: bkdAB.
  (S)-3-Methyl-2-oxopentanoic acid + Thiamin diphosphate => 2-Methyl-1-hydroxybutyl-ThPP. (S)-3-Methyl-2-oxopentanoic acid + Thiamin diphosphate <=> 2-Methyl-1-hydroxybutyl-ThPP + CO2 (R07603, EC 1.2.4.4). Catalysed by 2-oxoisovalerate dehydrogenase E1 component subunit alpha: bkdAA; 2-oxoisovalerate dehydrogenase E1 component subunit beta: bkdAB.
  Enzyme N6-(lipoyl)lysine + 2-Methyl-1-hydroxybutyl-ThPP => [Dihydrolipoyllysine-residue (2-methylpropanoyl)transferase] S-(2-methylbutanoyl)dihydrolipoyllysine + Thiamin diphosphate. 2-Methyl-1-hydroxybutyl-ThPP + Enzyme N6-(lipoyl)lysine <=> [Dihydrolipoyllysine-residue (2-methylpropanoyl)transferase] S-(2-methylbutanoyl)dihydrolipoyllysine + Thiamin diphosphate (R07604, EC 1.2.4.4). Catalysed by 2-oxoisovalerate dehydrogenase E1 component subunit alpha: bkdAA; 2-oxoisovalerate dehydrogenase E1 component subunit beta: bkdAB.
  [Dihydrolipoyllysine-residue (2-methylpropanoyl)transferase] S-(2-methylbutanoyl)dihydrolipoyllysine => (S)-2-Methylbutanoyl-CoA + Enzyme N6-(dihydrolipoyl)lysine. (S)-2-Methylbutanoyl-CoA + Enzyme N6-(dihydrolipoyl)lysine <=> CoA + [Dihydrolipoyllysine-residue (2-methylpropanoyl)transferase] S-(2-methylbutanoyl)dihydrolipoyllysine (R03174, EC 2.3.1.168). Catalysed by 2-oxoisovalerate dehydrogenase E2 component (dihydrolipoyl transacylase): bkdB.
  2-Methylacetoacetyl-CoA => Propanoyl-CoA + Acetyl-CoA. Propanoyl-CoA + Acetyl-CoA <=> CoA + 2-Methylacetoacetyl-CoA (R00927, EC 2.3.1.16). Catalysed by acetyl-CoA acyltransferase: yusK (V529_32520).
  Acetyl-CoA <=> Acetoacetyl-CoA. 2 Acetyl-CoA <=> CoA + Acetoacetyl-CoA (R00238, EC 2.3.1.16, 2.3.1.9). Catalysed by acetyl-CoA C-acetyltransferase: yhfS (V529_09950), mmgA (V529_25180); acetyl-CoA acyltransferase: yusK.
  [Dihydrolipoyllysine-residue (2-methylpropanoyl)transferase] S-(2-methylpropanoyl)dihydrolipoyllysine => 2-Methylpropanoyl-CoA + Enzyme N6-(dihydrolipoyl)lysine. 2-Methylpropanoyl-CoA + Enzyme N6-(dihydrolipoyl)lysine <=> CoA + [Dihydrolipoyllysine-residue (2-methylpropanoyl)transferase] S-(2-methylpropanoyl)dihydrolipoyllysine (R02662, EC 2.3.1.168). Catalysed by 2-oxoisovalerate dehydrogenase E2 component (dihydrolipoyl transacylase): bkdB.
  (S)-3-Hydroxyisobutyrate <=> (S)-Methylmalonate semialdehyde. (S)-3-Hydroxyisobutyrate + NAD+ <=> (S)-Methylmalonate semialdehyde + NADH + H+ (R05066, EC 1.1.1.31). Catalysed by 3-hydroxyisobutyrate dehydrogenase: ykwC (V529_13290).
  (S)-Methylmalonate semialdehyde => Methylmalonate. (S)-Methylmalonate semialdehyde + NAD+ + H2O <=> Methylmalonate + NADH + H+ (R03869, EC 1.2.1.3). Catalysed by aldehyde dehydrogenase (NAD+): dhaS (V529_19360), ywdH (V529_29500), aldX (V529_39560).
  Acetoacetate <=> Acetoacetyl-CoA. Succinyl-CoA + Acetoacetate <=> Succinate + Acetoacetyl-CoA (R00410, EC 2.8.3.5). Catalysed by 3-oxoacid CoA-transferase subunit A: scoA (V529_17920); 3-oxoacid CoA-transferase subunit B: scoB (V529_17910).
  L-Valine <=> 3-Methyl-2-oxobutanoic acid. L-Valine + 2-Oxoglutarate <=> 3-Methyl-2-oxobutanoic acid + L-Glutamate (R01214, EC 2.6.1.42). Catalysed by branched-chain amino acid aminotransferase: ybgE, ywaA.
  L-Valine <=> 3-Methyl-2-oxobutanoic acid. L-Valine + H2O + NAD+ <=> 3-Methyl-2-oxobutanoic acid + Ammonia + NADH + H+ (R01434, EC 1.4.1.9). Catalysed by leucine dehydrogenase: bcd.
  2-Methyl-3-oxopropanoate => Propanoyl-CoA. 2-Methyl-3-oxopropanoate + CoA + NAD+ <=> Propanoyl-CoA + CO2 + NADH + H+ (R00922, EC 1.2.1.27). Catalysed by malonate-semialdehyde dehydrogenase (acetylating) / methylmalonate-semialdehyde dehydrogenase: iolA (V529_39450).
  L-Isoleucine <=> (S)-3-Methyl-2-oxopentanoic acid. L-Isoleucine + 2-Oxoglutarate <=> (S)-3-Methyl-2-oxopentanoic acid + L-Glutamate (R02199, EC 2.6.1.42). Catalysed by branched-chain amino acid aminotransferase: ybgE, ywaA.
  L-3-Aminoisobutanoate <=> (S)-Methylmalonate semialdehyde. L-3-Aminoisobutanoate + 2-Oxoglutarate <=> (S)-Methylmalonate semialdehyde + L-Glutamate (R04188, EC 2.6.1.22). Catalysed by 4-aminobutyrate aminotransferase / (S)-3-amino-2-methylpropionate transaminase / 5-aminovalerate transaminase: gabT (V529_03760).

[Compounds on the reference map, across all species]
Acetyl-CoA; Thiamin diphosphate; Succinyl-CoA; Propanoyl-CoA; L-Leucine; 3-Methyl-2-oxobutanoic acid; Acetoacetate; L-Valine; 4-Methyl-2-oxopentanoate; Acetoacetyl-CoA; 2-Methyl-3-oxopropanoate; (S)-3-Hydroxy-3-methylglutaryl-CoA; L-Isoleucine; 2-Methylpropanoyl-CoA; (S)-3-Methyl-2-oxopentanoic acid; (S)-Methylmalonyl-CoA; (R)-3-Amino-2-methylpropanoate; (R)-Methylmalonyl-CoA; Methylmalonate; 3-Methylbutanoyl-CoA; 3-Methylcrotonyl-CoA; 3-Methylglutaconyl-CoA; L-3-Aminoisobutanoate; 2-Methylacetoacetyl-CoA; 2-Methylbut-2-enoyl-CoA; 2-Methylprop-2-enoyl-CoA; (2S,3S)-3-Hydroxy-2-methylbutanoyl-CoA; Branched chain fatty acid; 3-Hydroxyisovaleryl-CoA; (S)-3-Hydroxyisobutyryl-CoA; (S)-3-Hydroxyisobutyrate; (S)-Methylmalonate semialdehyde; Enzyme N6-(lipoyl)lysine; Enzyme N6-(dihydrolipoyl)lysine; 3-Methyl-1-hydroxybutyl-ThPP; [Dihydrolipoyllysine-residue (2-methylpropanoyl)transferase] S-(3-methylbutanoyl)dihydrolipoyllysine; 2-Methyl-1-hydroxypropyl-ThPP; [Dihydrolipoyllysine-residue (2-methylpropanoyl)transferase] S-(2-methylpropanoyl)dihydrolipoyllysine; 2-Methyl-1-hydroxybutyl-ThPP; [Dihydrolipoyllysine-residue (2-methylpropanoyl)transferase] S-(2-methylbutanoyl)dihydrolipoyllysine; (S)-2-Methylbutanoyl-CoA; 3-Hydroxyisovalerate

[Related pathways]
  Citrate cycle (TCA cycle); Pyrimidine metabolism; Valine, leucine and isoleucine biosynthesis; Propanoate metabolism; Terpenoid backbone biosynthesis
